One subsystem of Pichia stipitis (ModelSEED/ModelSEEDDatabase), a genome-scale metabolic model of Scheffersomyces stipitis: 13 reactions.

- H2O + NAD+ + L-2-Aminoadipate 6-semialdehyde → NADH + H+ + L-2-Aminoadipate in the c. L-2-Aminoadipate-6-semialdehyde:NAD+ 6-oxidoreductase, no gene assigned.
- NAD+ + CoA + 2-Oxoadipate → NADH + H+ + CO2 + Glutaryl-CoA in the c. 2-oxoadipate dehydrogenase complex, no gene assigned.
- NAD+ + Glutaryl-CoA → NADH + H+ + CO2 + Crotonoyl-CoA in the c. Glutaryl-CoA:(acceptor) 2,3-oxidoreductase, no gene assigned.
- H2O + Crotonoyl-CoA → (S)-3-Hydroxybutanoyl-CoA in the c. (S)-3-Hydroxybutanoyl-CoA hydro-lyase, no gene assigned.
- NAD+ + (S)-3-Hydroxybutanoyl-CoA → NADH + H+ + Acetoacetyl-CoA in the c. (S)-3-Hydroxybutanoyl-CoA:NAD+ oxidoreductase, no gene assigned.
- Protein lysine + S-Adenosyl-L-methionine → Protein N6-methyl-L-lysine + S-Adenosyl-L-homocysteine in the c. histone-lysine N-methyltransferase, no gene assigned.
- S-Adenosyl-L-methionine + Protein N6-methyl-L-lysine → S-Adenosyl-L-homocysteine + Protein N6,N6-dimethyl-L-lysine in the c. S-Adenosyl-L-methionine:cytochrome-c-L-lysine N6-methyltransferase, no gene assigned.
- S-Adenosyl-L-methionine + Protein N6,N6-dimethyl-L-lysine → S-Adenosyl-L-homocysteine + Protein N6,N6,N6-trimethyl-L-lysine in the c. S-Adenosyl-L-methionine:cytochrome-c-L-lysine N6-methyltransferase, no gene assigned.
- 2 H2O + Protein N6,N6,N6-trimethyl-L-lysine → N6,N6,N6-Trimethyl-L-lysine + 2 Protein in the c. Hydrolases, no gene assigned.
- 2-Oxoglutarate + Oxygen + N6,N6,N6-Trimethyl-L-lysine → CO2 + Succinate + 3-Hydroxy-N6,N6,N6-trimethyl-L-lysine in the c. N6,N6,N6-Trimethyl-L-lysine,2-oxoglutarate:oxygen oxidoreductase, no gene assigned.
- 3-Hydroxy-N6,N6,N6-trimethyl-L-lysine → 4-Trimethylammoniobutanal + Glycine in the c. 3-hydroxy-6-N-trimethyllysine aldolase, no gene assigned.
- H2O + NAD+ + 4-Trimethylammoniobutanal → NADH + H+ + 4-Trimethylammoniobutanoate in the c. 4-Trimethylammoniobutanal:NAD+ 1-oxidoreductase, no gene assigned.
- 2-Oxoglutarate + Oxygen + 4-Trimethylammoniobutanoate → Carnitine + CO2 + Succinate in the c. 4-Trimethylammoniobutanoate,2-oxoglutarate:oxygen oxidoreductase, no gene assigned.

Subsystem: Lysine degradation